A KEGG organism pathway
Organism: Rhodococcus erythropolis BG43 (Prokaryotes > Bacteria > Actinomycetota > Rhodococcus)
Projected from a reference pathway through KEGG orthologs, so not all of it need apply to this organism.

Reaction sequence 1:
1) Phosphatidate => CDP-diacylglycerol. CTP + Phosphatidate <=> Diphosphate + CDP-diacylglycerol (R01799, EC 2.7.7.41). Catalysed by phosphatidate cytidylyltransferase: XU06_11855.
2) CDP-diacylglycerol => Phosphatidylserine. CDP-diacylglycerol + L-Serine <=> CMP + Phosphatidylserine (R01800, EC 2.7.8.8). Catalysed by CDP-diacylglycerol---serine O-phosphatidyltransferase: XU06_07435.
3) Phosphatidylserine => Phosphatidylethanolamine. Phosphatidylserine <=> Phosphatidylethanolamine + CO2 (R02055, EC 4.1.1.65). Catalysed by phosphatidylserine decarboxylase: XU06_07440.

Further reactions:
1,2-Diacyl-sn-glycerol => Phosphatidate. ATP + 1,2-Diacyl-sn-glycerol <=> ADP + Phosphatidate (R02240, EC 2.7.1.107). Catalysed by diacylglycerol kinase (ATP): XU06_24205.
Phosphatidylcholine => Choline phosphate + 1,2-Diacyl-sn-glycerol. Phosphatidylcholine + H2O <=> 1,2-Diacyl-sn-glycerol + Choline phosphate (R01312, EC 3.1.4.3). Catalysed by phospholipase C: XU06_27465.
sn-Glycero-3-phosphocholine => sn-Glycerol 3-phosphate + Choline. sn-Glycero-3-phosphocholine + H2O <=> Choline + sn-Glycerol 3-phosphate (R01030, EC 3.1.4.46). Catalysed by glycerophosphoryl diester phosphodiesterase: XU06_19875, XU06_00870.
sn-Glycerol 3-phosphate <=> Glycerone phosphate. sn-Glycerol 3-phosphate + NAD+ <=> Glycerone phosphate + NADH + H+ (R00842, EC 1.1.1.94). Catalysed by glycerol-3-phosphate dehydrogenase (NAD(P)+): XU06_25605, XU06_11545.
1-Acyl-sn-glycerol 3-phosphate => Phosphatidate. Phosphatidate + CoA <=> 1-Acyl-sn-glycerol 3-phosphate + Acyl-CoA (R02241, EC 2.3.1.51). Catalysed by 1-acyl-sn-glycerol-3-phosphate acyltransferase: XU06_16625, XU06_06855.
sn-Glycerol 3-phosphate <=> Glycerone phosphate. sn-Glycerol 3-phosphate + NADP+ <=> Glycerone phosphate + NADPH + H+ (R00844, EC 1.1.1.94). Catalysed by glycerol-3-phosphate dehydrogenase (NAD(P)+): XU06_25605, XU06_11545.
sn-Glycerol 3-phosphate <=> Glycerone phosphate. sn-Glycerol 3-phosphate + FAD <=> Glycerone phosphate + FADH2 (R00848, EC 1.1.5.3). Catalysed by glycerol-3-phosphate dehydrogenase: XU06_12855, XU06_21835, XU06_10185.
sn-Glycerol 3-phosphate => 1-Acyl-sn-glycerol 3-phosphate. sn-Glycerol 3-phosphate + Acyl-CoA <=> 1-Acyl-sn-glycerol 3-phosphate + CoA (R00851, EC 2.3.1.15). Catalysed by glycerol-3-phosphate O-acyltransferase: XU06_08015.
Phosphatidylethanolamine => Ethanolamine phosphate + 1,2-Diacyl-sn-glycerol. Phosphatidylethanolamine + H2O <=> 1,2-Diacyl-sn-glycerol + Ethanolamine phosphate (R02052, EC 3.1.4.3). Catalysed by phospholipase C: XU06_27465.
Ethanolamine <=> Acetaldehyde. Ethanolamine <=> Acetaldehyde + Ammonia (R00749, EC 4.3.1.7). Catalysed by ethanolamine ammonia-lyase large subunit: XU06_08935; ethanolamine ammonia-lyase small subunit: XU06_08940.
sn-Glycero-3-phosphoethanolamine => Ethanolamine + sn-Glycerol 3-phosphate. sn-Glycero-3-phosphoethanolamine + H2O <=> Ethanolamine + sn-Glycerol 3-phosphate (R01470, EC 3.1.4.46). Catalysed by glycerophosphoryl diester phosphodiesterase: XU06_19875, XU06_00870.
CDP-diacylglycerol => Phosphatidylglycerophosphate. CDP-diacylglycerol + sn-Glycerol 3-phosphate <=> CMP + Phosphatidylglycerophosphate (R01801, EC 2.7.8.5). Catalysed by CDP-diacylglycerol---glycerol-3-phosphate 3-phosphatidyltransferase: XU06_12800, XU06_13460.
Phosphatidylglycerol => 1,2-Diacyl-sn-glycerol + 1,2-Diacyl-sn-glycerol. Phosphatidylglycerol + H2O <=> 1,2-Diacyl-sn-glycerol + sn-Glycerol 3-phosphate (R02027, EC 3.1.4.3). Catalysed by phospholipase C: XU06_27465.
CDP-diacylglycerol + Phosphatidylglycerol => Cardiolipin. Phosphatidylglycerol + CDP-diacylglycerol <=> Cardiolipin + CMP (R02030, EC 2.7.8.41). Catalysed by cardiolipin synthase (CMP-forming): XU06_15090.

Compounds on the reference map, across all species:
Acyl-CoA; L-Serine; Acetaldehyde; sn-Glycerol 3-phosphate; Glycerone phosphate; Choline; Phosphatidylcholine; Ethanolamine; CDP-diacylglycerol; CDP-choline; Phosphatidylglycerol; Ethanolamine phosphate; Phosphatidylethanolamine; Phosphatidate; CDP-glycerol; CDP-ethanolamine; Choline phosphate; sn-Glycerol 1-phosphate; 1,2-Diacyl-sn-glycerol; sn-Glycero-3-phosphocholine; 1-Acyl-sn-glycerol 3-phosphate; 1-Phosphatidyl-D-myo-inositol; N-Methylethanolamine phosphate; sn-Glycero-3-phosphoethanolamine; Phosphatidyl-N-methylethanolamine; Acetylcholine; Phosphatidylserine; Acylglycerone phosphate; 1-Acylglycerophosphoinositol; L-Serine-phosphoethanolamine; Phosphatidylglycerophosphate; 2-Acyl-sn-glycerol 3-phosphate; 1-Acyl-sn-glycero-3-phosphocholine; 2-Acyl-sn-glycero-3-phosphocholine; Phosphatidyl-N-dimethylethanolamine; 1-Acyl-sn-glycero-3-phosphoethanolamine; 3-(O-Geranylgeranyl)-sn-glycerol 1-phosphate; 2,3-Bis-(O-geranylgeranyl)-sn-glycerol 1-phosphate; 2-Acyl-sn-glycero-3-phosphoethanolamine; 2-Acyl-sn-glycero-3-phosphoserine; Aminoacyl-phosphatidylglycerol; Cardiolipin; Triethanolamine; Diethanolamine; Phosphodimethylethanolamine; CDP-2,3-bis-(O-geranylgeranyl)-sn-glycerol; 1-Acyl-sn-glycero-3-phosphoserine; 1-Acyl-sn-glycero-3-phosphoglycerol; Monolysocardiolipin; Diacylglycerylhomoserine; Diacylglyceryl-N,N,N-trimethylhomoserine; 2,3-Bis-(O-geranylgeranyl)-sn-glycero-1-phospho-L-serine; 2,3-Bis-(O-phytanyl)-sn-glycerol 1-phosphate; Heptaprenylglyceryl phosphate; Heptaprenylglycerol; Diacetylheptaprenylglycerol

Name of this pathway: Glycerophospholipid metabolism - Rhodococcus erythropolis BG43
KEGG pathway reb00564
Class: Metabolism > Lipid metabolism

Modules complete in this genome:
Phosphatidylethanolamine (PE) biosynthesis, PA => PS => PE (M00093)

Related pathways:
Glycolysis / Gluconeogenesis; Glycine, serine and threonine metabolism; Glycerolipid metabolism; Inositol phosphate metabolism; Ether lipid metabolism; Pyruvate metabolism
